Cardiolipin Biosynthesis CL(i-12:0/a-15:0/i-12:0/i-13:0)[rac] (SMP0415601)

Organism: Mus musculus
Category: Metabolite Pathway / Metabolic

Reactions among these elements:
1. Dihydroxyacetone phosphate + NADH => Glycerol 3-phosphate + NAD; enzyme: Glycerol-3-phosphate dehydrogenase [NAD(+)], cytoplasmic (Gpd1)
2. Isododecanoyl-CoA + Glycerol 3-phosphate => Coenzyme A + LysoPA(i-12:0/0:0); enzyme: Glycerol-3-phosphate acyltransferase
3. LysoPA(i-12:0/0:0) + Anteisopentadecanoyl-CoA => PA(i-12:0/a-15:0) + Coenzyme A; enzyme: 1-Acyl-sn-glycerol-3-phosphate acyltransferase epsilon
4. Cytidine triphosphate + PA(i-12:0/a-15:0) => Pyrophosphate + CDP-DG(i-12:0/a-15:0); enzyme: Phosphatidate cytidylyltransferase 2
5. CDP-DG(i-12:0/a-15:0) + Glycerol 3-phosphate => PGP(i-12:0/a-15:0) + Cytidine monophosphate; enzyme: CDP-diacylglycerol--glycerol-3-phosphate 3-phosphatidyltransferase, mitochondrial

Proteins:
Glycerol-3-phosphate dehydrogenase [NAD(+)], cytoplasmic (Gpd1, P13707); Glycerol-3-phosphate dehydrogenase [NAD(+)], cytoplasmic (Gpd1, Q5DTS5); 1-Acyl-sn-glycerol-3-phosphate acyltransferase epsilon (Agpat5, Q9D1E8); 1-acyl-sn-glycerol-3-phosphate acyltransferase epsilon (Agpat5, Q8CGN6); Phosphatidate cytidylyltransferase 2 (Cds2, Q99L43); Phosphatidate cytidylyltransferase 2 (Cds2, Q6NSU1); CDP-diacylglycerol--glycerol-3-phosphate 3-phosphatidyltransferase, mitochondrial (Pgs1, Q8BHF7); CDP-diacylglycerol--glycerol-3-phosphate 3-phosphatidyltransferase, mitochondrial (Pgs1, Q8R4R7); Phosphatidylglycerophosphatase and protein-tyrosine phosphatase 1 (Ptpmt1, Q66GT5); Phosphatidylglycerophosphatase and protein-tyrosine phosphatase 1 (Ptpmt1, Q9D622); Glycerol-3-phosphate acyltransferase; Cardiolipin synthase

Genes in the diagram:
Gpam, Crls1

Metabolites:
Anteisopentadecanoyl-CoA; CDP-DG(i-12:0/a-15:0); CDP-DG(i-12:0/i-13:0); Coenzyme A; Cytidine monophosphate; Cytidine triphosphate; Dihydroxyacetone phosphate; Glycerol 3-phosphate; Hydrogen Ion; Isododecanoyl-CoA; LysoPA(i-12:0/0:0); NAD; NADH; PA(i-12:0/a-15:0); PG(16:0/16:0); PGP(i-12:0/a-15:0); Phosphate; Pyrophosphate; Water

Description:
Cardiolipin (CL) is an important component of the inner mitochondrial membrane where it constitutes about 20% of the total lipid composition. It is essential for the optimal function of numerous enzymes that are involved in mitochondrial energy metabolism (Wikipedia). Cardiolipin biosynthesis occurs mainly in the mitochondria, but there also exists an alternative synthesis route for CDP-diacylglycerol that takes place in the endoplasmic reticulum. This second route may supplement this pathway. All membrane-localized enzymes are coloured dark green in the image. First, dihydroxyacetone phosphate (or glycerone phosphate) from glycolysis is used by the cytosolic enzyme glycerol-3-phosphate dehydrogenase [NAD(+)] to synthesize sn-glycerol 3-phosphate. Second, the mitochondrial outer membrane enzyme glycerol-3-phosphate acyltransferase esterifies an acyl-group to the sn-1 position of sn-glycerol 3-phosphate to form 1-acyl-sn-glycerol 3-phosphate (lysophosphatidic acid or LPA). Third, the enzyme 1-acyl-sn-glycerol-3-phosphate acyltransferase converts LPA into phosphatidic acid (PA or 1,2-diacyl-sn-glycerol 3-phosphate) by esterifying an acyl-group to the sn-2 position of the glycerol backbone. PA is then transferred to the inner mitochondrial membrane to continue cardiolipin synthesis. Fourth, magnesium-dependent phosphatidate cytidylyltransferase catalyzes the conversion of PA into CDP-diacylglycerol. Fifth, CDP-diacylglycerol--glycerol-3-phosphate 3-phosphatidyltransferase synthesizes phosphatidylglycerophosphate (PGP). Sixth, phosphatidylglycerophosphatase and protein-tyrosine phosphatase dephosphorylates PGP to form phosphatidylglycerol (PG). Last, cardiolipin synthase catalyzes the synthesis of cardiolipin by transferring a phosphatidyl group from a second CDP-diacylglycerol to PG. It requires a divalent metal cation cofactor.

References:
PMID 3027100, PMID 3755721, PMID 3015943, PMID 1721057, PMID 16682971, PMID 16141072